One subsystem of AGORA2 Salmonella enterica subsp enterica serovar Enteritidis str SE15 1, a genome-scale metabolic model of Salmonella enterica subsp enterica serovar Enteritidis str SE15 1, version 2.01: 8 reactions and 7 genes.

- N-Acetyl-D-galactosaminyl-1,4-beta-N-acetylneuraminyl-2,3-alpha-D- galactosyl-1,4-beta-D-glucosylceramide + H2O ⇌ N-acetylneuraminate + GA2 in the cytosol. N-Acetyl-D-galactosaminyl-(N-acetylneuraminyl)-D-galactosyl-D-glucosylceramide Hydrolase, encoded by WP_000871548.1 or SEEE151_RS37210.
- beta-D-Galactosyl-1,4-beta-D-glucosylceramide + N-acetylneuraminate ⇌ alpha-N-acetylneuraminosyl-(2->3)-beta-D-galactosyl-(1->4)-beta-D-glucosylceramide(1-) + H2O in the cytosol. (N-Acetylneuraminyl)-D-galactosyl-D-glucosylceramide hydrolase, encoded by SEEE151_RS37210 or WP_000871548.1.
- N-acetylneuraminosyl-D-galactosyl-N-acetyl-D-galactosaminyl-(N-acetylneuraminosyl)-D-galactosyl-D-glucosylceramide dianion + H2O → N-acetylneuraminate + ganglioside GM1 in the cytosol. Sialidase, Cytosol (Neu2), encoded by SEEE151_RS37210 or WP_000871548.1.
- H+ + Palmitoyl-CoA (n-C16:0CoA) + L-serine → (2S)-1-hydroxy-3-oxooctadecan-2-aminium + CO2 + CoA in the cytosol. Serine C-Palmitoyltransferase (EC 2.3.1.50), encoded by WP_000149710.1.
- N-methylethanolaminium phosphate(1-) + S-Adenosyl-L-methionine ⇌ Phosphodimethylethanolamine + S-Adenosyl-L-homocysteine + 2 H+ in the cytosol. S-Adenosyl-L-Methionine:Methylethanolamine Phosphate N-Methyltransferase (EC 2.1.1.103), encoded by WP_000138962.1.
- Phosphodimethylethanolamine + S-Adenosyl-L-methionine ⇌ S-Adenosyl-L-homocysteine + choline phosphate(1-) in the cytosol. S-Adenosyl-L-Methionine:Phosphodimethylethanolamine N-Methyltransferase (EC 2.1.1.103), encoded by WP_000138962.1.
- H2O + sphingomyelin betaine → choline phosphate(1-) + N-acylsphingosine + H+ in the cytosol. Sphingomyelin Phosphodiesterase (EC 3.1.4.12), encoded by WP_000589389.1 or SEEE151_RS45245.
- N-acylsphingosine + Phosphatidylcholine → diglyceride + sphingomyelin betaine in the cytosol. Sphingomyelin Synthase (Homo Sapiens), encoded by WP_000458887.1.

Subsystem: Sphingolipid metabolism